N-glycan degradation in Salmonella enterica subsp enterica serovar Agona str 17 H 06
Subsystem of AGORA2 Salmonella enterica subsp enterica serovar Agona str 17 H 06, a genome-scale metabolic model of Salmonella enterica subsp enterica serovar Agona str 17 H 06, version 2.01. It holds 8 reactions and 8 genes.

1. alpha-L-fucoside fucohydrolase
   alpha-L-Fucoside + Water ⇌ L-fucose + alcohol  (cytosol)
   Genes: WP_000024783.1

2. CMP-N-acetylneuraminate:alpha-N-acetylneuraminyl-2,3-beta-D-galactoside alpha-2,8-N-acetylneuraminyltransferase
   CMP-N-acetyl-beta-neuraminate(2-) + alpha-N-acetylneuraminosyl-(2->3)-beta-D-galactosyl-(1->4)-beta-D-glucosylceramide(1-) ⇌ CMP + GD3 + proton  (cytosol)
   Genes: WP_000348074.1 or SA17_RS18320

3. CMP-N-acetylneuraminate:alpha-N-acetylneuraminyl-2,3-beta-D-galactoside alpha-2,8-N-acetylneuraminyltransferase
   alpha-N-Acetylneuraminyl-2,3-beta-D-galactosyl-R + CMP-N-acetyl-beta-neuraminate(2-) ⇌ alpha-N-Acetylneuraminyl-2,8-alpha-N-acetylneuraminyl-2,3-beta-D- galactosyl-R + CMP + proton  (cytosol)
   Genes: SA17_RS18320 or WP_000348074.1

4. Acylneuraminyl hydrolase
   N-acetylneuraminate + GT1b ⇌ GQ1 + Water  (cytosol)
   Genes: SA17_RS16980

5. Acylneuraminyl hydrolase
   N-acetylneuraminate + D-galactosyl-N-acylsphingosine + proton ⇌ N-Acetylneuraminyl-Galactosylceramide + Water  (cytosol)
   Genes: SA17_RS16980

6. beta-L-galactose-1-phosphate phosphohydrolase
   D-galactopyranose 1-phosphate + Water ⇌ L-Galactose + hydrogenphosphate  (cytosol)
   Genes: WP_000830109.1

7. Dolichyl-beta-D-mannosyl-phosphate dolichylphosphohydrolase
   Dolichyl phosphate D-mannose, human liver homolog + 10 Water ⇌ dolichyl phosphate(2-) + 10 proton + 10 D-Mannose  (cytosol)
   Genes: WP_000595626.1

8. UDP-alpha-D-galactose:D-galactosyl-(1->4)-beta-D-glucosyl-R 3-beta-galactosyltransferase
   D-Galactosyl-1,4-beta-D-glucosyl-R + UDP-D-galactose(2-) ⇌ D-Galactosyl-1,3-beta-D-galactosyl-1,4-beta-D-glucosyl-R + proton + UDP  (cytosol)
   Genes: WP_000741214.1 or SA17_RS26810

Genes: WP_000024783.1, WP_000348074.1, SA17_RS18320, SA17_RS16980, WP_000830109.1, WP_000595626.1, WP_000741214.1, SA17_RS26810